Cardiolipin Biosynthesis CL(i-12:0/i-21:0/i-12:0/a-17:0) (SMP0054082, PW054990)

Organism: Homo sapiens
Category: Disease

Reactions and transport:
1. NADH + Dihydroxyacetone phosphate + Hydrogen Ion => NAD + Glycerol 3-phosphate; enzyme: Glycerol-3-phosphate dehydrogenase [NAD(+)], cytoplasmic (GPD1)
2. Isododecanoyl-CoA + Glycerol 3-phosphate => Coenzyme A + LPA(i-12:0/0:0); enzyme: Glycerol-3-phosphate acyltransferase 1, mitochondrial (GPAM)
3. LPA(i-12:0/0:0) + Isoheneicosanoyl-CoA => Coenzyme A + PA(i-12:0/i-21:0); enzyme: 1-acyl-sn-glycerol-3-phosphate acyltransferase epsilon (AGPAT5)
4. Cytidine triphosphate + PA(i-12:0/i-21:0) => CDP-DG(i-12:0/i-21:0) + Pyrophosphate; enzyme: Phosphatidate cytidylyltransferase 2 (CDS2); EC 2.7.7.41
5. CDP-DG(i-12:0/i-21:0) + Glycerol 3-phosphate => Cytidine monophosphate + PGP(i-12:0/i-21:0); enzyme: CDP-diacylglycerol--glycerol-3-phosphate 3-phosphatidyltransferase, mitochondrial (PGS1); EC 2.7.8.5
6. Water + PGP(i-12:0/i-21:0) => Phosphate + PG(i-12:0/i-21:0); enzyme: Phosphatidylglycerophosphatase and protein-tyrosine phosphatase 1 (PTPMT1)
7. CDP-DG(i-12:0/a-17:0) + PG(i-12:0/i-21:0) => Cytidine monophosphate + CL(i-12:0/i-21:0/i-12:0/a-17:0); enzyme: Cardiolipin synthase (CRLS1)

Linked pathways:
Glycolysis via Dihydroxyacetone phosphate

Proteins:
Phosphatidate cytidylyltransferase 2 (CDS2, O95674); Cardiolipin synthase (CRLS1, Q9UJA2); CDP-diacylglycerol--glycerol-3-phosphate 3-phosphatidyltransferase, mitochondrial (PGS1, Q32NB8); Glycerol-3-phosphate acyltransferase 1, mitochondrial (GPAM, Q9HCL2); Glycerol-3-phosphate dehydrogenase [NAD(+)], cytoplasmic (GPD1, P21695); Phosphatidylglycerophosphatase and protein-tyrosine phosphatase 1 (PTPMT1, Q8WUK0); 1-acyl-sn-glycerol-3-phosphate acyltransferase epsilon (AGPAT5, Q9NUQ2)

Metabolites:
CDP-DG(i-12:0/a-17:0); CDP-DG(i-12:0/i-21:0); CL(i-12:0/i-21:0/i-12:0/a-17:0); Coenzyme A; Cytidine monophosphate; Cytidine triphosphate; Dihydroxyacetone phosphate; Glycerol 3-phosphate; Hydrogen Ion; Isododecanoyl-CoA; Isoheneicosanoyl-CoA; LPA(i-12:0/0:0); NAD; NADH; PA(i-12:0/i-21:0); PG(i-12:0/i-21:0); PGP(i-12:0/i-21:0); Phosphate; Pyrophosphate; Water

Summary:
Cardiolipin (CL) is an important component of the inner mitochondrial membrane where it constitutes about 20% of the total lipid composition. It is essential for the optimal function of numerous enzymes that are involved in mitochondrial energy metabolism. (Wikipedia) Cardiolipin biosynthesis occurs mainly in the mitochondria, but there also exists an alternative synthesis route for CDP-diacylglycerol that takes place in the endoplasmic reticulum. This second route may supplement this pathway. All membrane-localized enzymes are coloured dark green in the image. First, dihydroxyacetone phosphate (or glycerone phosphate) from glycolysis is used by the cytosolic enzyme glycerol-3-phosphate dehydrogenase [NAD(+)] to synthesize sn-glycerol 3-phosphate. Second, the mitochondrial outer membrane enzyme glycerol-3-phosphate acyltransferase esterifies an acyl-group to the sn-1 position of sn-glycerol 3-phosphate to form 1-acyl-sn-glycerol 3-phosphate (lysophosphatidic acid or LPA). Third, the enzyme 1-acyl-sn-glycerol-3-phosphate acyltransferase converts LPA into phosphatidic acid (PA or 1,2-diacyl-sn-glycerol 3-phosphate) by esterifying an acyl-group to the sn-2 position of the glycerol backbone. PA is then transferred to the inner mitochondrial membrane to continue cardiolipin synthesis. Fourth, magnesium-dependent phosphatidate cytidylyltransferase catalyzes the conversion of PA into CDP-diacylglycerol. Fifth, CDP-diacylglycerol--glycerol-3-phosphate 3-phosphatidyltransferase synthesizes phosphatidylglycerophosphate (PGP). Sixth, phosphatidylglycerophosphatase and protein-tyrosine phosphatase dephosphorylates PGP to form phosphatidylglycerol (PG). Last, cardiolipin synthase catalyzes the synthesis of cardiolipin by transferring a phosphatidyl group from a second CDP-diacylglycerol to PG. It requires a divalent metal cation cofactor. Newly synthesized cardiolipins undergo remodeling, a process carried out by the enzyme tafazzin. A mutated tafazzin gene disrupts this post-synthetic remodeling and causes Barth syndrome (BTHS), an X-linked human disease (PMID: 16973164). BTHS patients seem to lack acyl specificity and consequently, many potential cardiolipin species can exist (PMID: 16226238).

References:
PMID 16678169, PMID 21173190, PMID 22409430, PMID 18238778, PMID 16460752, PMID 24549054, PMID 7772607, PMID 14702039, PMID 17974005